Streptomycin biosynthesis in Mycobacterium chubuense (strain NBB4)
Subsystem of Path2Models BMID000000142728, a genome-scale metabolic model of Mycobacterium chubuense (strain NBB4). It holds 9 reactions and 14 genes.
The model assigns no subsystems; reactions are grouped by the KEGG pathway of their KEGG reaction, so a group may be only a fragment of its pathway. Arrows are two-way because the pipeline did not curate directions.

1. ATP:D-glucose 6-phosphotransferase, EC 2.7.1.1, 2.7.1.2
   H(+) + beta-D-glucose 6-phosphate(2-) + ADP ⇌ ATP + D-glucopyranose  (intracellular)
   Genes: Mycch_0896

2. 1D-myo-inositol-3-phosphate lyase (isomerizing), EC 5.5.1.4
   beta-D-glucose 6-phosphate(2-) ⇌ 1D-myo-inositol 3-phosphate(2-)  (intracellular)
   Genes: Mycch_5287

3. 1D-myo-Inositol 3-phosphate phosphohydrolase, EC 3.1.3.25
   H2O + 1D-myo-inositol 3-phosphate(2-) ⇌ myo-inositol + phosphate  (intracellular)
   Genes: Mycch_2159 or Mycch_2531

4. myo-Inositol:NAD+ 2-oxidoreductase, EC 1.1.1.18
   H(+) + NADH(2-) + 2,4,6/3,5-pentahydroxycyclohexanone ⇌ myo-inositol + NAD(+)  (intracellular)
   Genes: Mycch_0311 or Mycch_3452 or Mycch_3462 or Mycch_3469

5. dTDP-6-deoxy-L-talose:NADP+ 4-oxidoreductase, EC 1.1.1.133, 1.1.1.134
   H(+) + dTDP-4-dehydro-6-deoxy-L-mannose(2-) + NADPH ⇌ NADP(+) + dTDP-6-deoxy-beta-L-mannose  (intracellular)
   Genes: Mycch_1334

6. dTDP-4-dehydro-6-deoxy-D-glucose 3,5-epimerase, EC 5.1.3.13
   dTDP-4-dehydro-6-deoxy-L-mannose(2-) ⇌ dTDP-4-dehydro-6-deoxy-alpha-D-glucose  (intracellular)
   Genes: Mycch_0990

7. dTDPglucose 4,6-hydro-lyase, EC 4.2.1.46
   H2O + dTDP-4-dehydro-6-deoxy-alpha-D-glucose ⇌ dTDP-alpha-D-glucose  (intracellular)
   Genes: Mycch_0991 or Mycch_1311

8. dTTP:alpha-D-glucose-1-phosphate thymidylyltransferase, EC 2.7.7.24, 2.7.7.33
   H(+) + diphosphate(3-) + dTDP-alpha-D-glucose ⇌ H(+) + dTTP(3-) + alpha-D-glucose 1-phosphate(2-)  (intracellular)
   Genes: Mycch_1312

9. alpha-D-Glucose 1-phosphate 1,6-phosphomutase, EC 5.4.2.2, 5.4.2.5
   beta-D-glucose 6-phosphate(2-) ⇌ alpha-D-glucose 1-phosphate(2-)  (intracellular)
   Genes: Mycch_1646